Folate Metabolism in Lactiplantibacillus plantarum WCFS1
Subsystem of MD3 (SystemsBioinformatics/pub-data), a genome-scale metabolic model of Lactiplantibacillus plantarum WCFS1. It holds 16 reactions and 12 genes.

reaction | equation | compartment | EC | gene rule | PMID
Dihydroneopterin aldolase | Dihydroneopterin → 2 Amino 4 hydroxy 6 hydroxymethyl 7 8 dihydropteridine + Glycolaldehyde | cytosol | - | lp_3299 | -
2-amino-4-hydroxy-6-hydroxymethyldihydropteridine diphosphokinase | 2 Amino 4 hydroxy 6 hydroxymethyl 7 8 dihydropteridine + ATP → 2 Amino 4 hydroxy 6 hydroxymethyl 7 8 dihydropteridine diphosphate + AMP + H+ | cytosol | - | lp_3297 | -
Dihydropteroate synthase | 2 Amino 4 hydroxy 6 hydroxymethyl 7 8 dihydropteridine diphosphate + 4-Aminobenzoate → Dihydropteroate + Diphosphate | cytosol | 2.5.1.15 | lp_3294 | -
Dihydrofolate synthase | ATP + Dihydropteroate + L-Glutamate → ADP + 7,8-Dihydrofolate + H+ + Phosphate | cytosol | 6.3.2.12, 6.3.2.17 | lp_2321 | -
Folate reductase | Folate + NADPH ⇌ 7,8-Dihydrofolate + NADP+ | cytosol | 1.5.1.3 | lp_1869 | -
Dihydrofolate reductase | 7,8-Dihydrofolate + H+ + NADPH ⇌ NADP+ + 5,6,7,8-Tetrahydrofolate | cytosol | 1.5.1.3 | lp_1869 | -
TetrahydrofolateL glutamate gamma ligase  ADP forming | ATP + L-Glutamate + 5,6,7,8-Tetrahydrofolate ⇌ ADP + H+ + Phosphate + Tetrahydrofolyl Glu 2 | cytosol | 6.3.2.17 | lp_2321 | -
Phosphoribosylaminoimidazolecarboxamide formyltransferase | 10-Formyltetrahydrofolate + 5-Amino-1-(5-Phospho-D-ribosyl)imidazole-4-carboxamide ⇌ 5-Formamido-1-(5-phospho-D-ribosyl)imidazole-4-carboxamide + 5,6,7,8-Tetrahydrofolate | cytosol | 2.1.2.3 | lp_2720 | -
Glycine hydroxymethyltransferase, reversible | L-Serine + 5,6,7,8-Tetrahydrofolate ⇌ Glycine + H2O + 5,10-Methylenetetrahydrofolate | cytosol | 2.1.2.1 | lp_2375 | -
Methylenetetrahydrofolate dehydrogenase (NADP) | 5,10-Methylenetetrahydrofolate + NADP+ ⇌ 5,10-Methenyltetrahydrofolate + NADPH | cytosol | 1.5.1.5 | lp_1599 | -
Methenyltetrahydrofolate cyclohydrolase | H2O + 5,10-Methenyltetrahydrofolate ⇌ 10-Formyltetrahydrofolate + H+ | cytosol | 3.5.4.9 | lp_1599 | -
Methionyl tRNA formyltransferase | 10-Formyltetrahydrofolate + L-Methionyl-tRNA (Met) → N-Formylmethionyl-tRNA + 5,6,7,8-Tetrahydrofolate | cytosol | 2.1.2.9 | lp_1616 | -
Formate-tetrahydrofolate ligase | ATP + Formate + 5,6,7,8-Tetrahydrofolate → 10-Formyltetrahydrofolate + ADP + Phosphate | cytosol | 6.3.4.3 | lp_1779 | -
Phosphoribosylglycinamide formyltransferase | 10-Formyltetrahydrofolate + N1-(5-Phospho-D-ribosyl)glycinamide ⇌ N2-Formyl-N1-(5-phospho-D-ribosyl)glycinamide + H+ + 5,6,7,8-Tetrahydrofolate | cytosol | 2.1.2.2 | lp_2721 | -
GTP cyclohydrolase I | GTP + H2O → 2-Amino-4-hydroxy-6-(erythro-1,2,3-trihydroxypropyl)dihydropteridine triphosphate + Formate + H+ | cytosol | 3.5.4.16 | lp_3297 | -
5 formyltetrahydrofolate cyclo ligase | 5 Formyltetrahydrofolate + ATP → ADP + 5,10-Methenyltetrahydrofolate + Phosphate | cytosol | - | lp_1570 | -

Genes: lp_3297, lp_2321, lp_3294, lp_3299, lp_1616, lp_1869, lp_2720, lp_1599, lp_1570, lp_2375, lp_1779, lp_2721